A KEGG organism pathway
Organism: Acinetobacter baumannii ACICU (Prokaryotes > Bacteria > other Gammaproteobacteria > Acinetobacter) (part 1 of 2)
Genes are placed on KEGG's reference pathway by orthology. The organism may not use every step.

Reaction sequence 1
Step 1: L-Glutamate => L-Glutamyl-tRNA(Glu). tRNA(Glu) + L-Glutamate + ATP <=> L-Glutamyl-tRNA(Glu) + Diphosphate + AMP (R05578, EC 6.1.1.17). Catalysed by glutamyl-tRNA synthetase: ACICU_03406.
Step 2: L-Glutamyl-tRNA(Glu) => (S)-4-Amino-5-oxopentanoate. L-Glutamyl-tRNA(Glu) + NADPH + H+ <=> (S)-4-Amino-5-oxopentanoate + tRNA(Glu) + NADP+ (R04109, EC 1.2.1.70). Catalysed by glutamyl-tRNA reductase: ACICU_00791.
Step 3: (S)-4-Amino-5-oxopentanoate => 5-Aminolevulinate. 5-Aminolevulinate <=> (S)-4-Amino-5-oxopentanoate (R02272, EC 5.4.3.8). Catalysed by glutamate-1-semialdehyde 2,1-aminomutase: ACICU_02672.
Step 4: 5-Aminolevulinate => Porphobilinogen. 2 5-Aminolevulinate <=> Porphobilinogen + 2 H2O (R00036, EC 4.2.1.24). Catalysed by porphobilinogen synthase: ACICU_00857.
Step 5: Porphobilinogen => Hydroxymethylbilane. 4 Porphobilinogen + H2O <=> Hydroxymethylbilane + 4 Ammonia (R00084, EC 2.5.1.61). Catalysed by hydroxymethylbilane synthase: ACICU_00284.
Step 6: Hydroxymethylbilane => Uroporphyrinogen III. Hydroxymethylbilane <=> Uroporphyrinogen III + H2O (R03165, EC 4.2.1.75). Catalysed by uroporphyrinogen-III synthase: ACICU_00285.
Step 7: Uroporphyrinogen III => Coproporphyrinogen III. Uroporphyrinogen III <=> Coproporphyrinogen III + 4 CO2 (R03197, EC 4.1.1.37). Catalysed by uroporphyrinogen decarboxylase: ACICU_02568.
Step 8: Coproporphyrinogen III => Protoporphyrinogen IX. Coproporphyrinogen III + Oxygen <=> Protoporphyrinogen IX + 2 CO2 + 2 H2O (R03220, EC 1.3.3.3). Catalysed by coproporphyrinogen III oxidase: ACICU_03309.
Step 9: Protoporphyrinogen IX => Protoporphyrin. Protoporphyrinogen IX + 3 Acceptor <=> Protoporphyrin + 3 Reduced acceptor (R12605, EC 1.3.99.-). Catalysed by protoporphyrinogen IX oxidase: ACICU_00812.
Step 10: Protoporphyrin => Heme. Protoporphyrin + Fe2+ <=> Heme + 2 H+ (R00310, EC 4.98.1.1). Catalysed by protoporphyrin/coproporphyrin ferrochelatase: ACICU_00392.

Reaction sequence 2
Step 1: Malonyl-[acyl-carrier protein] => Malonyl-[acp] methyl ester. S-Adenosyl-L-methionine + Malonyl-[acyl-carrier protein] <=> S-Adenosyl-L-homocysteine + Malonyl-[acp] methyl ester (R09543, EC 2.1.1.197). Catalysed by malonyl-CoA O-methyltransferase: ACICU_00766.
Step 2: Malonyl-[acp] methyl ester => 3-Ketoglutaryl-[acp] methyl ester. Malonyl-[acp] methyl ester + Malonyl-[acyl-carrier protein] <=> 3-Ketoglutaryl-[acp] methyl ester + CO2 + Acyl-carrier protein (R10115, EC 2.3.1.179, 2.3.1.41). Catalysed by 3-oxoacyl-[acyl-carrier-protein] synthase I: ACICU_00109, ACICU_00531, ACICU_00813; 3-oxoacyl-[acyl-carrier-protein] synthase II: ACICU_00534.
Step 3: 3-Ketoglutaryl-[acp] methyl ester => 3-Hydroxyglutaryl-[acp] methyl ester. 3-Ketoglutaryl-[acp] methyl ester + NADPH + H+ <=> 3-Hydroxyglutaryl-[acp] methyl ester + NADP+ (R10116, EC 1.1.1.100). Catalysed by 3-oxoacyl-[acyl-carrier protein] reductase: ACICU_00533, ACICU_00776, ACICU_01449, ACICU_01943, ACICU_01970, ACICU_02253.
Step 4: 3-Hydroxyglutaryl-[acp] methyl ester => Enoylglutaryl-[acp] methyl ester. 3-Hydroxyglutaryl-[acp] methyl ester <=> Enoylglutaryl-[acp] methyl ester + H2O (R10117, EC 4.2.1.59). Catalysed by 3-hydroxyacyl-[acyl-carrier-protein] dehydratase: ACICU_02089.
Step 5: Enoylglutaryl-[acp] methyl ester => Glutaryl-[acp] methyl ester. Enoylglutaryl-[acp] methyl ester + NADPH + H+ <=> Glutaryl-[acp] methyl ester + NADP+ (R10118, EC 1.3.1.10). Catalysed by enoyl-[acyl-carrier protein] reductase I: ACICU_00543.
Step 6: Glutaryl-[acp] methyl ester => 3-Ketopimeloyl-[acp] methyl ester. Glutaryl-[acp] methyl ester + Malonyl-[acyl-carrier protein] <=> 3-Ketopimeloyl-[acp] methyl ester + CO2 + Acyl-carrier protein (R10119, EC 2.3.1.179, 2.3.1.41). Catalysed by 3-oxoacyl-[acyl-carrier-protein] synthase I: ACICU_00109, ACICU_00531, ACICU_00813; 3-oxoacyl-[acyl-carrier-protein] synthase II: ACICU_00534.
Step 7: 3-Ketopimeloyl-[acp] methyl ester => 3-Hydroxypimeloyl-[acp] methyl ester. 3-Ketopimeloyl-[acp] methyl ester + NADPH + H+ <=> 3-Hydroxypimeloyl-[acp] methyl ester + NADP+ (R10120, EC 1.1.1.100). Catalysed by 3-oxoacyl-[acyl-carrier protein] reductase: ACICU_00533, ACICU_00776, ACICU_01449, ACICU_01943, ACICU_01970, ACICU_02253.
Step 8: 3-Hydroxypimeloyl-[acp] methyl ester => Enoylpimeloyl-[acp] methyl ester. 3-Hydroxypimeloyl-[acp] methyl ester <=> Enoylpimeloyl-[acp] methyl ester + H2O (R10121, EC 4.2.1.59). Catalysed by 3-hydroxyacyl-[acyl-carrier-protein] dehydratase: ACICU_02089.
Step 9: Enoylpimeloyl-[acp] methyl ester => Pimeloyl-[acyl-carrier protein] methyl ester. Enoylpimeloyl-[acp] methyl ester + NADPH + H+ <=> Pimeloyl-[acyl-carrier protein] methyl ester + NADP+ (R10122, EC 1.3.1.10). Catalysed by enoyl-[acyl-carrier protein] reductase I: ACICU_00543.
Step 10: Pimeloyl-[acyl-carrier protein] methyl ester => Pimeloyl-[acyl-carrier protein]. Pimeloyl-[acyl-carrier protein] methyl ester + H2O <=> Pimeloyl-[acyl-carrier protein] + Methanol (R09725, EC 3.1.1.85). Catalysed by pimeloyl-[acyl-carrier protein] methyl ester esterase: ACICU_00763.

Reaction sequence 3
Step 1: L-Glutamyl-tRNA(Glu) => (S)-4-Amino-5-oxopentanoate. Reaction R04109 (ACICU_00791), as in step 2 of reaction sequence 1.
Step 2: (S)-4-Amino-5-oxopentanoate => 5-Aminolevulinate. Reaction R02272 (ACICU_02672), as in step 3 of reaction sequence 1.
Step 3: 5-Aminolevulinate => Porphobilinogen. Reaction R00036 (ACICU_00857), as in step 4 of reaction sequence 1.
Step 4: Porphobilinogen => Hydroxymethylbilane. Reaction R00084 (ACICU_00284), as in step 5 of reaction sequence 1.
Step 5: Hydroxymethylbilane => Uroporphyrinogen III. Reaction R03165 (ACICU_00285), as in step 6 of reaction sequence 1.
Step 6: Uroporphyrinogen III => Precorrin 2. 2 S-Adenosyl-L-methionine + Uroporphyrinogen III <=> 2 S-Adenosyl-L-homocysteine + Precorrin 2 (R03194, EC 2.1.1.107). Catalysed by uroporphyrin-III C-methyltransferase / precorrin-2 dehydrogenase / sirohydrochlorin ferrochelatase: ACICU_02978.
Step 7: Precorrin 2 => Sirohydrochlorin. Precorrin 2 + NAD+ <=> Sirohydrochlorin + NADH + H+ (R03947, EC 1.3.1.76). Catalysed by uroporphyrin-III C-methyltransferase / precorrin-2 dehydrogenase / sirohydrochlorin ferrochelatase: ACICU_02978.
Step 8: Sirohydrochlorin => Siroheme. Siroheme + 2 H+ <=> Fe2+ + Sirohydrochlorin (R02864, EC 4.99.1.4). Catalysed by uroporphyrin-III C-methyltransferase / precorrin-2 dehydrogenase / sirohydrochlorin ferrochelatase: ACICU_02978.

Reaction sequence 4 (genes listed for only part of it)
Step 1: GTP => Formamidopyrimidine nucleoside triphosphate. GTP + H2O <=> Formamidopyrimidine nucleoside triphosphate (R00428, EC 3.5.4.16). Catalysed by GTP cyclohydrolase IA: ACICU_02562.
Step 2: Formamidopyrimidine nucleoside triphosphate => 2,5-Diaminopyrimidine nucleoside triphosphate. Formamidopyrimidine nucleoside triphosphate + H2O <=> 2,5-Diaminopyrimidine nucleoside triphosphate + Formate (R05046, EC 3.5.4.16). Catalysed by GTP cyclohydrolase IA: ACICU_02562.
Step 3: 2,5-Diaminopyrimidine nucleoside triphosphate <=> 2,5-Diamino-6-(5'-triphosphoryl-3',4'-trihydroxy-2'-oxopentyl)-amino-4-oxopyrimidine (R05048, EC 3.5.4.16). Catalysed by GTP cyclohydrolase IA: ACICU_02562.
Step 4: 2,5-Diamino-6-(5'-triphosphoryl-3',4'-trihydroxy-2'-oxopentyl)-amino-4-oxopyrimidine => 7,8-Dihydroneopterin 3'-triphosphate. 7,8-Dihydroneopterin 3'-triphosphate + H2O <=> 2,5-Diamino-6-(5'-triphosphoryl-3',4'-trihydroxy-2'-oxopentyl)-amino-4-oxopyrimidine (R04639, EC 3.5.4.16). Catalysed by GTP cyclohydrolase IA: ACICU_02562.
Step 5: 7,8-Dihydroneopterin 3'-triphosphate => Dihydroneopterin phosphate. Reaction R04638. No gene is listed for this step.
Step 6: Dihydroneopterin phosphate => 7,8-Dihydroneopterin. Reaction R04621. No gene is listed for this step.
  Alternative to steps 5-6: 7,8-Dihydroneopterin 3'-triphosphate => 7,8-Dihydroneopterin. 7,8-Dihydroneopterin 3'-triphosphate + 3 H2O <=> 7,8-Dihydroneopterin + 3 Orthophosphate (R04620, EC 3.1.3.1). Catalysed by alkaline phosphatase D: ACICU_02920.
Step 7: 7,8-Dihydroneopterin => 6-(Hydroxymethyl)-7,8-dihydropterin. 7,8-Dihydroneopterin <=> Glycolaldehyde + 6-(Hydroxymethyl)-7,8-dihydropterin (R03504, EC 4.1.2.25). Catalysed by 7,8-dihydroneopterin aldolase/epimerase/oxygenase: ACICU_02343.
Step 8: 6-(Hydroxymethyl)-7,8-dihydropterin => 6-Hydroxymethyl-7,8-dihydropterin diphosphate. ATP + 6-(Hydroxymethyl)-7,8-dihydropterin <=> AMP + 6-Hydroxymethyl-7,8-dihydropterin diphosphate (R03503, EC 2.7.6.3). Catalysed by 2-amino-4-hydroxy-6-hydroxymethyldihydropteridine diphosphokinase: ACICU_00588, ACICU_02342.
Step 9: From the product of step 7: 6-(Hydroxymethyl)-7,8-dihydropterin => Dihydropteroate. 6-(Hydroxymethyl)-7,8-dihydropterin + 4-Aminobenzoate <=> Dihydropteroate + H2O (R03066, EC 2.5.1.15). Catalysed by dihydropteroate synthase: ACICU_02923.
Step 10: From the product of step 8: 6-Hydroxymethyl-7,8-dihydropterin diphosphate => Dihydropteroate. 6-Hydroxymethyl-7,8-dihydropterin diphosphate + 4-Aminobenzoate <=> Diphosphate + Dihydropteroate (R03067, EC 2.5.1.15). Catalysed by dihydropteroate synthase: ACICU_02923.
Step 11: Dihydropteroate => Dihydrofolate. ATP + Dihydropteroate + L-Glutamate <=> ADP + Orthophosphate + Dihydrofolate (R02237, EC 6.3.2.12, 6.3.2.17). Catalysed by dihydrofolate synthase / folylpolyglutamate synthase: ACICU_03115.
Step 12: Dihydrofolate <=> Tetrahydrofolate. Tetrahydrofolate + NAD+ <=> Dihydrofolate + NADH + H+ (R00936, EC 1.5.1.3). Catalysed by dihydrofolate reductase: ACICU_00467. Alternatively: Tetrahydrofolate + NADP+ <=> Dihydrofolate + NADPH + H+ (R00939, EC 1.5.1.3). Catalysed by dihydrofolate reductase: ACICU_00467.

Reaction sequence 5
Step 1: UMP <=> UDP. ATP + UMP <=> ADP + UDP (R00158, EC 2.7.4.22). Catalysed by uridylate kinase: ACICU_02098.
Step 2: UDP <=> UTP. ATP + UDP <=> ADP + UTP (R00156, EC 2.7.4.6). Catalysed by nucleoside-diphosphate kinase: ACICU_00507.
Step 3: UTP => CTP. ATP + UTP + Ammonia <=> ADP + Orthophosphate + CTP (R00571, EC 6.3.4.2). Catalysed by CTP synthase: ACICU_02009. Alternatively: ATP + UTP + L-Glutamine + H2O <=> ADP + Orthophosphate + CTP + L-Glutamate (R00573, EC 6.3.4.2). Catalysed by CTP synthase: ACICU_02009.
Step 4: CTP <=> CDP. ATP + CDP <=> ADP + CTP (R00570, EC 2.7.4.6). Catalysed by nucleoside-diphosphate kinase: ACICU_00507.

Reaction sequence 6
Step 1: Pantothenate => D-4'-Phosphopantothenate. ATP + Pantothenate <=> ADP + D-4'-Phosphopantothenate (R03018, EC 2.7.1.33). Catalysed by type III pantothenate kinase: ACICU_00752.
Step 2: D-4'-Phosphopantothenate => (R)-4'-Phosphopantothenoyl-L-cysteine. CTP + D-4'-Phosphopantothenate + L-Cysteine <=> CMP + Diphosphate + (R)-4'-Phosphopantothenoyl-L-cysteine (R04231, EC 6.3.2.5). Catalysed by phosphopantothenoylcysteine decarboxylase / phosphopantothenate---cysteine ligase: ACICU_03168.
Step 3: (R)-4'-Phosphopantothenoyl-L-cysteine => Pantetheine 4'-phosphate. (R)-4'-Phosphopantothenoyl-L-cysteine <=> Pantetheine 4'-phosphate + CO2 (R03269, EC 4.1.1.36). Catalysed by phosphopantothenoylcysteine decarboxylase / phosphopantothenate---cysteine ligase: ACICU_03168.
Step 4: Pantetheine 4'-phosphate => Dephospho-CoA. ATP + Pantetheine 4'-phosphate <=> Diphosphate + Dephospho-CoA (R03035, EC 2.7.7.3). Catalysed by pantetheine-phosphate adenylyltransferase: ACICU_00798.
Step 5: Dephospho-CoA => CoA. ATP + Dephospho-CoA <=> ADP + CoA (R00130, EC 2.7.1.24). Catalysed by dephospho-CoA kinase: ACICU_00342.

Reaction sequence 7
Step 1: Pimeloyl-[acyl-carrier protein] => 8-Amino-7-oxononanoate. Pimeloyl-[acyl-carrier protein] + L-Alanine <=> 8-Amino-7-oxononanoate + Acyl-carrier protein + CO2 (R10124, EC 2.3.1.47). Catalysed by 8-amino-7-oxononanoate synthase: ACICU_00765.
Step 2: New starting compound: Pimeloyl-CoA => 8-Amino-7-oxononanoate. Pimeloyl-CoA + L-Alanine <=> 8-Amino-7-oxononanoate + CoA + CO2 (R03210, EC 2.3.1.47). Catalysed by 8-amino-7-oxononanoate synthase: ACICU_00765.
Step 3: 8-Amino-7-oxononanoate => 7,8-Diaminononanoate. S-Adenosyl-L-methionine + 8-Amino-7-oxononanoate <=> S-Adenosyl-4-methylthio-2-oxobutanoate + 7,8-Diaminononanoate (R03231, EC 2.6.1.62). Catalysed by adenosylmethionine---8-amino-7-oxononanoate aminotransferase: ACICU_00764.
Step 4: 7,8-Diaminononanoate => Dethiobiotin. ATP + 7,8-Diaminononanoate + CO2 <=> ADP + Orthophosphate + Dethiobiotin (R03182, EC 6.3.3.3). Catalysed by dethiobiotin synthetase: ACICU_00767.
Step 5: Dethiobiotin => Biotin. Dethiobiotin + Sulfur donor + 2 S-Adenosyl-L-methionine + 2 e- + 2 H+ <=> Biotin + 2 L-Methionine + 2 5'-Deoxyadenosine (R01078, EC 2.8.1.6). Catalysed by biotin synthase: ACICU_01554.

Reaction sequence 8
Step 1: IMP => N6-(1,2-Dicarboxyethyl)-AMP. GTP + IMP + L-Aspartate <=> GDP + Orthophosphate + N6-(1,2-Dicarboxyethyl)-AMP (R01135, EC 6.3.4.4). Catalysed by adenylosuccinate synthase: ACICU_01157.
Step 2: N6-(1,2-Dicarboxyethyl)-AMP => AMP. N6-(1,2-Dicarboxyethyl)-AMP <=> Fumarate + AMP (R01083, EC 4.3.2.2). Catalysed by adenylosuccinate lyase: ACICU_02647.
Step 3: AMP => ADP. ATP + AMP <=> 2 ADP (R00127, EC 2.7.4.3). Catalysed by adenylate kinase: ACICU_00984.
Step 4: ADP => ATP. ATP + NDP <=> ADP + Nucleoside triphosphate (R00331, EC 2.7.4.6). Catalysed by nucleoside-diphosphate kinase: ACICU_00507.

Reaction sequence 9
Step 1: Octanoyl-[acp] => [Lipoyl-carrier protein E2]-N6-octanoyl-L-lysine. Octanoyl-[acp] + Lipoyl-carrier protein E2 <=> [Lipoyl-carrier protein E2]-N6-octanoyl-L-lysine + Acyl-carrier protein (R12427, EC 2.3.1.181). Catalysed by lipoyl(octanoyl) transferase: ACICU_02971.
Step 2: [Lipoyl-carrier protein E2]-N6-octanoyl-L-lysine => Enzyme N6-(dihydrolipoyl)lysine. [Lipoyl-carrier protein E2]-N6-octanoyl-L-lysine + [Fe-S] cluster scaffold protein carrying a [4Fe-4S]2+ cluster + 2 S-Adenosyl-L-methionine + 2 Reduced [2Fe-2S] ferredoxin + 8 H+ <=> Enzyme N6-(dihydrolipoyl)lysine + [Fe-S] cluster scaffold protein + 2 Hydrogen sulfide + 4 Fe2+ + 2 L-Methionine + 2 5'-Deoxyadenosine + 2 Oxidized [2Fe-2S] ferredoxin (R12423, EC 2.8.1.8). Catalysed by lipoyl synthase: ACICU_01734, ACICU_02532.
Step 3: From the substrate of step 1: Octanoyl-[acp] => [Glycine cleavage system H]-N6-octanoyl-L-lysine. Octanoyl-[acp] + Glycine cleavage system H <=> [Glycine cleavage system H]-N6-octanoyl-L-lysine + Acyl-carrier protein (R12428, EC 2.3.1.181). Catalysed by lipoyl(octanoyl) transferase: ACICU_02971.
Step 4: [Glycine cleavage system H]-N6-octanoyl-L-lysine => Dihydrolipoylprotein. [Glycine cleavage system H]-N6-octanoyl-L-lysine + [Fe-S] cluster scaffold protein carrying a [4Fe-4S]2+ cluster + 2 S-Adenosyl-L-methionine + 2 Reduced [2Fe-2S] ferredoxin + 8 H+ <=> Dihydrolipoylprotein + [Fe-S] cluster scaffold protein + 2 Hydrogen sulfide + 4 Fe2+ + 2 L-Methionine + 2 5'-Deoxyadenosine + 2 Oxidized [2Fe-2S] ferredoxin (R12424, EC 2.8.1.8). Catalysed by lipoyl synthase: ACICU_01734, ACICU_02532.

Reaction sequence 10
Step 1: L-Glutamate => gamma-L-Glutamyl-L-cysteine. ATP + L-Glutamate + L-Cysteine <=> ADP + Orthophosphate + gamma-L-Glutamyl-L-cysteine (R00894, EC 6.3.2.2). Catalysed by glutamate---cysteine ligase: ACICU_03565.
Step 2: gamma-L-Glutamyl-L-cysteine => Glutathione. ATP + gamma-L-Glutamyl-L-cysteine + Glycine <=> ADP + Orthophosphate + Glutathione (R00497, EC 6.3.2.3). Catalysed by glutathione synthase: ACICU_03535.

Reaction sequence 11 (genes listed for only part of it)
Step 1: GTP => 2,5-Diamino-6-(5-phospho-D-ribosylamino)pyrimidin-4(3H)-one. GTP + 4 H2O <=> Formate + 2,5-Diamino-6-(5-phospho-D-ribosylamino)pyrimidin-4(3H)-one + 2 Orthophosphate (R00425, EC 3.5.4.25). Catalysed by GTP cyclohydrolase II: ACICU_03308; 3,4-dihydroxy 2-butanone 4-phosphate synthase / GTP cyclohydrolase II: ACICU_03588.
Step 2: 2,5-Diamino-6-(5-phospho-D-ribosylamino)pyrimidin-4(3H)-one => 5-Amino-6-(5'-phosphoribosylamino)uracil. 2,5-Diamino-6-(5-phospho-D-ribosylamino)pyrimidin-4(3H)-one + H2O <=> 5-Amino-6-(5'-phosphoribosylamino)uracil + Ammonia (R03459, EC 3.5.4.26). Catalysed by diaminohydroxyphosphoribosylaminopyrimidine deaminase / 5-amino-6-(5-phosphoribosylamino)uracil reductase: ACICU_00246.
Step 3: 5-Amino-6-(5'-phosphoribosylamino)uracil => 5-Amino-6-(5'-phospho-D-ribitylamino)uracil. 5-Amino-6-(5'-phospho-D-ribitylamino)uracil + NADP+ <=> 5-Amino-6-(5'-phosphoribosylamino)uracil + NADPH + H+ (R03458, EC 1.1.1.193). Catalysed by diaminohydroxyphosphoribosylaminopyrimidine deaminase / 5-amino-6-(5-phosphoribosylamino)uracil reductase: ACICU_00246.
Step 4: 5-Amino-6-(5'-phospho-D-ribitylamino)uracil => 5-Amino-6-(1-D-ribitylamino)uracil. Reaction R07280. No gene is listed for this step.
Step 5: New starting compound: D-Ribulose 5-phosphate => L-3,4-Dihydroxybutan-2-one 4-phosphate. D-Ribulose 5-phosphate <=> L-3,4-Dihydroxybutan-2-one 4-phosphate + Formate (R07281, EC 4.1.99.12). Catalysed by 3,4-dihydroxy 2-butanone 4-phosphate synthase: ACICU_00781; 3,4-dihydroxy 2-butanone 4-phosphate synthase / GTP cyclohydrolase II: ACICU_03588.
Step 6: 5-Amino-6-(1-D-ribitylamino)uracil + L-3,4-Dihydroxybutan-2-one 4-phosphate => 6,7-Dimethyl-8-(D-ribityl)lumazine. 5-Amino-6-(1-D-ribitylamino)uracil + L-3,4-Dihydroxybutan-2-one 4-phosphate <=> 6,7-Dimethyl-8-(D-ribityl)lumazine + 2 H2O + Orthophosphate (R04457, EC 2.5.1.78). Catalysed by 6,7-dimethyl-8-ribityllumazine synthase: ACICU_03589.
Step 7: 6,7-Dimethyl-8-(D-ribityl)lumazine => Riboflavin. 2 6,7-Dimethyl-8-(D-ribityl)lumazine <=> Riboflavin + 5-Amino-6-(1-D-ribitylamino)uracil (R00066, EC 2.5.1.9). Catalysed by riboflavin synthase: ACICU_00248.
Step 8: Riboflavin => FMN. ATP + Riboflavin <=> ADP + FMN (R00549, EC 2.7.1.26). Catalysed by riboflavin kinase / FMN adenylyltransferase: ACICU_00043.
Step 9: FMN => FAD. ATP + FMN <=> Diphosphate + FAD (R00161, EC 2.7.7.2). Catalysed by riboflavin kinase / FMN adenylyltransferase: ACICU_00043.

Reaction sequence 12 (genes listed for only part of it)
Step 1: Chorismate <=> 4-Hydroxybenzoate. 4-Hydroxybenzoate + Pyruvate <=> Chorismate (R01302, EC 4.1.3.40). Catalysed by chorismate lyase: ACICU_02549.
Step 2: 4-Hydroxybenzoate + all-trans-Polyprenyl diphosphate => 4-Hydroxy-3-polyprenylbenzoate. all-trans-Polyprenyl diphosphate + 4-Hydroxybenzoate <=> 4-Hydroxy-3-polyprenylbenzoate + Diphosphate (R05000, EC 2.5.1.39). Catalysed by 4-hydroxybenzoate polyprenyltransferase: ACICU_02548.
Step 3: 4-Hydroxy-3-polyprenylbenzoate => 2-Polyprenylphenol. Reaction R04985. No gene is listed for this step.
Step 4: 2-Polyprenylphenol => 2-Polyprenyl-6-hydroxyphenol. 2-Polyprenylphenol + NADPH + H+ + Oxygen <=> 2-Polyprenyl-6-hydroxyphenol + NADP+ + H2O (R08768, EC 1.14.13.240). Catalysed by 2-polyprenylphenol 6-hydroxylase: ACICU_01081.
Step 5: 2-Polyprenyl-6-hydroxyphenol => 2-Polyprenyl-6-methoxyphenol. 2-Polyprenyl-6-hydroxyphenol + S-Adenosyl-L-methionine <=> 2-Polyprenyl-6-methoxyphenol + S-Adenosyl-L-homocysteine (R08769, EC 2.1.1.222). Catalysed by 2-polyprenyl-6-hydroxyphenyl methylase / 3-demethylubiquinone-9 3-methyltransferase: ACICU_00057.
Step 6: 2-Polyprenyl-6-methoxyphenol => 2-Methoxy-6-all-trans-polyprenyl-1,4-benzoquinol. 2-Polyprenyl-6-methoxyphenol + Oxygen <=> 2-Methoxy-6-all-trans-polyprenyl-1,4-benzoquinol + H2O (R12658, EC 1.14.13.-). Catalysed by 2-octaprenyl-6-methoxyphenol hydroxylase: ACICU_01080.
Step 7: 2-Methoxy-6-all-trans-polyprenyl-1,4-benzoquinol => 5-Methoxy-2-methyl-3-(all-trans-polyprenyl)benzene-1,4-diol. S-Adenosyl-L-methionine + 2-Methoxy-6-all-trans-polyprenyl-1,4-benzoquinol <=> S-Adenosyl-L-homocysteine + 5-Methoxy-2-methyl-3-(all-trans-polyprenyl)benzene-1,4-diol (R09737, EC 2.1.1.201). Catalysed by demethylmenaquinone methyltransferase / 2-methoxy-6-polyprenyl-1,4-benzoquinol methylase: ACICU_00364.

Name of this pathway: Biosynthesis of cofactors - Acinetobacter baumannii ACICU
KEGG pathway abc01240
Class: Pathway map
